# Cardiolipin Biosynthesis CL(15:0/18:1(11Z)/20:4(5Z,8Z,11Z,14Z)/20:4(8Z,11Z,14Z,17Z)) (SMP0098095, PW099118)

Organism: Drosophila melanogaster
Category: Metabolite Pathway / Metabolic

## Summary
Cardiolipin (CL) is an important component of the inner mitochondrial membrane where it constitutes about 20% of the total lipid composition. It is essential for the optimal function of numerous enzymes that are involved in mitochondrial energy metabolism (Wikipedia). Cardiolipin biosynthesis occurs mainly in the mitochondria, but there also exists an alternative synthesis route for CDP-diacylglycerol that takes place in the endoplasmic reticulum. This second route may supplement this pathway. All membrane-localized enzymes are coloured dark green in the image. First, dihydroxyacetone phosphate (or glycerone phosphate) from glycolysis is used by the cytosolic enzyme glycerol-3-phosphate dehydrogenase [NAD(+)] to synthesize sn-glycerol 3-phosphate. Second, the mitochondrial outer membrane enzyme glycerol-3-phosphate acyltransferase esterifies an acyl-group to the sn-1 position of sn-glycerol 3-phosphate to form 1-acyl-sn-glycerol 3-phosphate (lysophosphatidic acid or LPA). Third, the enzyme 1-acyl-sn-glycerol-3-phosphate acyltransferase converts LPA into phosphatidic acid (PA or 1,2-diacyl-sn-glycerol 3-phosphate) by esterifying an acyl-group to the sn-2 position of the glycerol backbone. PA is then transferred to the inner mitochondrial membrane to continue cardiolipin synthesis. Fourth, magnesium-dependent phosphatidate cytidylyltransferase catalyzes the conversion of PA into CDP-diacylglycerol. Fifth, CDP-diacylglycerol--glycerol-3-phosphate 3-phosphatidyltransferase synthesizes phosphatidylglycerophosphate (PGP). Sixth, phosphatidylglycerophosphatase and protein-tyrosine phosphatase dephosphorylates PGP to form phosphatidylglycerol (PG). Last, cardiolipin synthase catalyzes the synthesis of cardiolipin by transferring a phosphatidyl group from a second CDP-diacylglycerol to PG. It requires a divalent metal cation cofactor.

## Steps
1. NADH + Dihydroxyacetone phosphate + Hydrogen Ion => NAD + Glycerol 3-phosphate; catalysed by Glycerol-3-phosphate dehydrogenase [NAD(+)], cytoplasmic (Gpdh)
2. Pentadecanoyl-CoA + Glycerol 3-phosphate => Coenzyme A + LPA(15:0/0:0); catalysed by BcDNA.GH07066 (mino)
3. LPA(15:0/0:0) + cis-Vaccenoyl-CoA => Coenzyme A + PA(15:0/18:1(11Z)); catalysed by 1-acyl-sn-glycerol-3-phosphate acyltransferase (Agpat1)
4. Transport: PA(15:0/18:1(11Z)) [Mitochondrial Outer Membrane] => PA(15:0/18:1(11Z)) [Mitochondrial Inner Membrane]
5. Cytidine triphosphate + PA(15:0/18:1(11Z)) => Pyrophosphate + CDP-DG(15:0/18:1(11Z)); catalysed by Phosphatidate cytidylyltransferase (CdsA-RA); EC 2.7.7.41
6. Glycerol 3-phosphate + CDP-DG(15:0/18:1(11Z)) => Cytidine monophosphate + PGP(15:0/18:1(11Z)); catalysed by CDP-diacylglycerol--glycerol-3-phosphate 3-phosphatidyltransferase (PL D); EC 2.7.8.5
7. Water + PGP(15:0/18:1(11Z)) => PG(15:0/18:1(11Z)) + Phosphate; catalysed by Phosphatidylglycerophosphatase and protein-tyrosine phosphatase 1 (PTPMT1)
8. PG(15:0/18:1(11Z)) + CDP-DG(20:4(5Z,8Z,11Z,14Z)/20:4(8Z,11Z,14Z,17Z)) => Cytidine monophosphate + CL(15:0/18:1(11Z)/20:4(5Z,8Z,11Z,14Z)/20:4(8Z,11Z,14Z,17Z)); catalysed by Probable cardiolipin synthase (CMP-forming) (CLS)

## Linked pathways
Glycolysis via Dihydroxyacetone phosphate

## Proteins
Phosphatidate cytidylyltransferase (CdsA-RA, B6IDT4); BcDNA.GH07066 (mino, Q9Y137); 1-acyl-sn-glycerol-3-phosphate acyltransferase (Agpat1, Q9VYJ4); Glycerol-3-phosphate dehydrogenase [NAD(+)], cytoplasmic (Gpdh, Q9VML0); CDP-diacylglycerol--glycerol-3-phosphate 3-phosphatidyltransferase (PL D, Q9VE36); Phosphatidylglycerophosphatase and protein-tyrosine phosphatase 1 (PTPMT1, Q9VCI6); Probable cardiolipin synthase (CMP-forming) (CLS, Q9VBN4)

## Metabolites
CDP-DG(15:0/18:1(11Z)); CDP-DG(20:4(5Z,8Z,11Z,14Z)/20:4(8Z,11Z,14Z,17Z)); CL(15:0/18:1(11Z)/20:4(5Z,8Z,11Z,14Z)/20:4(8Z,11Z,14Z,17Z)); Coenzyme A; Cytidine monophosphate; Cytidine triphosphate; Dihydroxyacetone phosphate; Glycerol 3-phosphate; Hydrogen Ion; LPA(15:0/0:0); NAD; NADH; PA(15:0/18:1(11Z)); PG(15:0/18:1(11Z)); PGP(15:0/18:1(11Z)); Pentadecanoyl-CoA; Phosphate; Pyrophosphate; Water; cis-Vaccenoyl-CoA

## References
PMID 21676256, PMID 22409430, PMID 21985965, PMID 10731132, PMID 12537568, PMID 12537572